One subsystem of AGORA2 Lachnoclostridium nov ERR1204033, a genome-scale metabolic model of Lachnoclostridium nov ERR1204033, version 2.01: 9 reactions and 10 genes.
Reactions are grouped by the subsystem they have in other AGORA2 strains.

- Cytidine + H2O + H+ -> Ammonium + Uridine in the cytoplasm. Cytidine Deaminase (EC 3.5.4.5), encoded by ERR1204033.contigs.RAST.CDS.2987. Rhea 16072; KEGG R01878; MetaNetX MNXR97039.
- phosphate + Uridine <-> alpha-D-Ribose 1-phosphate + uracil in the cytoplasm. Pyrimidine-Nucleoside Phosphorylase (Uracil) (EC 2.4.2.2, 2.4.2.3), encoded by ERR1204033.contigs.RAST.CDS.2984 or ERR1204033.contigs.RAST.CDS.1483. Rhea 24391; KEGG R01876; MetaNetX MNXR103377.
- dCMP + H2O + H+ <-> dUMP + Ammonium in the cytoplasm. DCMP Deaminase (EC 3.5.4.12), encoded by ERR1204033.contigs.RAST.CDS.2253. Rhea 22927; KEGG R01663; MetaNetX MNXR97185.
- dUMP + H2O -> Deoxyuridine + phosphate in the cytoplasm. 5-Nucleotidase (dUMP) (EC 3.1.3.5, 3.1.3.89), encoded by ERR1204033.contigs.RAST.CDS.3649. Rhea 29358; KEGG R02102; MetaNetX MNXR102028.
- Deoxycytidine + H2O + H+ -> Deoxyuridine + Ammonium in the cytoplasm. Deoxycytidine Deaminase (EC 3.5.4.5), encoded by ERR1204033.contigs.RAST.CDS.2987. Rhea 13436; KEGG R02485; MetaNetX MNXR97207.
- 5,6-dihydrouracil + H2O -> N-carbamoyl-beta-alaninate + H+ in the cytoplasm. Dihydropyrimidinase (5, 6-Dihydrouracil) (EC 3.5.2.2), encoded by ERR1204033.contigs.RAST.CDS.1387 or ERR1204033.contigs.RAST.CDS.1534. Rhea 16124; KEGG R02269; MetaNetX MNXR97432.
- 5,6-dihydrothymine + H2O -> 3-Ureidoisobutyrate + H+ in the cytoplasm. Dihydropyrimidinase (Dihydrothymine) (EC 3.5.2.2), encoded by ERR1204033.contigs.RAST.CDS.1387 or ERR1204033.contigs.RAST.CDS.1534. MetaNetX MNXR97433.
- dUTP + H2O -> dUMP + H+ + Diphosphate in the cytoplasm. DUTP Diphosphatase (EC 3.6.1.-, 3.6.1.23, 3.6.1.9), encoded by ERR1204033.contigs.RAST.CDS.3777 or ERR1204033.contigs.RAST.CDS.491. Rhea 10251; KEGG R02100; MetaNetX MNXR97822.
- H2O + P1,P4-Bis(5-uridyl) tetraphosphate; UppppU <-> 2 H+ + UMP + UTP in the cytoplasm. P1,P4-Bis(5-nucleosyl)-tetraphosphate nucleotidohydrolase (EC 3.6.1.17), encoded by ERR1204033.contigs.RAST.CDS.2238. MetaNetX MNXR73713.

Genes: ERR1204033.contigs.RAST.CDS.2987, ERR1204033.contigs.RAST.CDS.2253, ERR1204033.contigs.RAST.CDS.1387, ERR1204033.contigs.RAST.CDS.1534, ERR1204033.contigs.RAST.CDS.3777, ERR1204033.contigs.RAST.CDS.491, ERR1204033.contigs.RAST.CDS.3649, ERR1204033.contigs.RAST.CDS.2984, ERR1204033.contigs.RAST.CDS.1483, ERR1204033.contigs.RAST.CDS.2238

Subsystem: Pyrimidine catabolism